One subsystem of AGORA 1.03 Eubacterium rectale M104/1, a genome-scale metabolic model of Eubacterium rectale M104/1: 18 reactions and 3 genes.

1. Hydrolysis of L-alanyl-L-aspartate
   L-alanyl-L-aspartate + H2O ⇌ L-alanine + L-aspartate(1-)  (cytosol)
   Genes: 657317.3.peg.2863 or 657317.3.peg.3121 or 657317.3.peg.3231

2. Hydrolysis of L-alanyl-L-glutamine
   L-alanyl-L-glutamine + H2O ⇌ L-alanine + L-glutamine  (cytosol)
   Genes: 657317.3.peg.2863 or 657317.3.peg.3121 or 657317.3.peg.3231

3. Hydrolysis of L-alanyl-L-glutamate
   L-alanyl-L-glutamate + H2O ⇌ L-alanine + L-glutamate(1-)  (cytosol)
   Genes: 657317.3.peg.2863 or 657317.3.peg.3121 or 657317.3.peg.3231

4. Hydrolysis of L-alanylglycine
   L-alanylglycine + H2O ⇌ L-alanine + Glycine  (cytosol)
   Genes: 657317.3.peg.2863 or 657317.3.peg.3121 or 657317.3.peg.3231

5. Hydrolysis of L-alanyl-L-histidine
   L-alanyl-L-histidine + H2O ⇌ L-alanine + L-histidine  (cytosol)
   Genes: 657317.3.peg.2863 or 657317.3.peg.3121 or 657317.3.peg.3231

6. Hydrolysis of L-alanyl-L-leucine
   L-alanyl-L-leucine + H2O ⇌ L-alanine + L-leucine  (cytosol)
   Genes: 657317.3.peg.2863 or 657317.3.peg.3121 or 657317.3.peg.3231

7. Hydrolysis of L-alanyl-L-threonine
   L-alanyl-L-threonine + H2O ⇌ L-alanine + L-threonine  (cytosol)
   Genes: 657317.3.peg.2863 or 657317.3.peg.3121 or 657317.3.peg.3231

8. Hydrolysis of L-methionyl-L-alanine
   H2O + L-methionyl-L-alanine ⇌ L-alanine + L-methionine  (cytosol)
   Genes: 657317.3.peg.2863 or 657317.3.peg.3121 or 657317.3.peg.3231

9. Hydrolysis of Glycyl-L-methionine
   Glycyl-L-methionine + H2O ⇌ Glycine + L-methionine  (cytosol)
   Genes: 657317.3.peg.2863 or 657317.3.peg.3121 or 657317.3.peg.3231

10. Hydrolysis of Glycyl-L-asparagine
   Glycyl-L-asparagine + H2O ⇌ L-asparagine + Glycine  (cytosol)
   Genes: 657317.3.peg.2863 or 657317.3.peg.3121 or 657317.3.peg.3231

11. Hydrolysis of Glycyl-L-aspartate
   Glycyl-L-aspartate + H2O ⇌ L-aspartate(1-) + Glycine  (cytosol)
   Genes: 657317.3.peg.2863 or 657317.3.peg.3121 or 657317.3.peg.3231

12. Hydrolysis of Glycyl-L-glutamine
   Glycyl-L-glutamine + H2O ⇌ L-glutamine + Glycine  (cytosol)
   Genes: 657317.3.peg.2863 or 657317.3.peg.3121 or 657317.3.peg.3231

13. Hydrolysis of Glycyl-L-glutamate
   Glycyl-L-glutamate + H2O ⇌ L-glutamate(1-) + Glycine  (cytosol)
   Genes: 657317.3.peg.2863 or 657317.3.peg.3121 or 657317.3.peg.3231

14. Hydrolysis of Glycylleucine, EC 3.4.11.2
   Glycylleucine + H2O ⇌ Glycine + L-leucine  (cytosol)
   Genes: 657317.3.peg.2863 or 657317.3.peg.3121 or 657317.3.peg.3231

15. Hydrolysis of Glycylphenylalanine, EC 3.4.11.2, 3.4.13
   Glycylphenylalanine + H2O ⇌ Glycine + L-phenylalanine  (cytosol)
   Genes: 657317.3.peg.2863 or 657317.3.peg.3121 or 657317.3.peg.3231

16. Hydrolysis of Prolylglycine, EC 3.4.13.18
   Glycylproline + H2O ⇌ Glycine + L-proline  (cytosol)
   Genes: 657317.3.peg.2863 or 657317.3.peg.3121 or 657317.3.peg.3231

17. Hydrolysis of Glycyl-L-tyrosine
   Glycyl-L-tyrosine + H2O ⇌ Glycine + L-tyrosine  (cytosol)
   Genes: 657317.3.peg.2863 or 657317.3.peg.3121 or 657317.3.peg.3231

18. Gly-Cys aminopeptidase
   Gly-Cys + H2O → L-cysteine + Glycine  (cytosol)
   Genes: 657317.3.peg.2863 or 657317.3.peg.3121 or 657317.3.peg.3231

Subsystem: Peptide metabolism